SRR9220044.asm1 (Gibbons-Lab/2021_microbiome_course_data): Glycine and Serine Metabolism
Organism: an organism or community that the file does not name
11 reactions and 14 genes.
The model file names no subsystems; reactions are grouped by the subsystem or pathway that their identifiers have in BiGG, VMH, KEGG or MetaCyc, so a group may be only a fragment of its pathway.

1. D-serine dehydrogenase
   NADP+ + D-Serine <-> 2-Aminomalonate semialdehyde + H+ + NADPH  (cytosol)
   Genes: k141_182_8 or k141_219_66
   Rhea 30107, 30108; MetaNetX MNXR97797

2. L-serine dehydrogenase, EC 1.1.1.276
   NADP+ + L-Serine <-> 2-Aminomalonate semialdehyde + H+ + NADPH  (cytosol)
   Genes: k141_182_8 or k141_219_66
   Rhea 21596, 21597; KEGG R06126; MetaNetX MNXR101242

3. Glycerate kinase, EC 2.7.1.165, 2.7.1.31
   ATP + (R)-Glycerate -> D-Glycerate 2-phosphate + ADP + H+  (cytosol)
   Genes: k141_160_50
   Rhea 27377, 27378; KEGG R08572; MetaNetX MNXR100329

4. Phosphoglycerate dehydrogenase, EC 1.1.1.95
   3-Phospho-D-glycerate + NAD+ -> 3-Phosphohydroxypyruvate + H+ + NADH  (cytosol)
   Genes: k141_83_8
   Rhea 12641, 12642; KEGG R01513; MetaNetX MNXR102527

5. Phosphoserine transaminase, EC 2.6.1.52
   3-Phosphohydroxypyruvate + L-Glutamate -> 2-Oxoglutarate + O-Phospho-L-serine  (cytosol)
   Rhea 14329, 14330; KEGG R04173; MetaNetX MNXR103225

6. Phosphoserine phosphatase (L-serine), EC 3.1.3.3
   H2O + O-Phospho-L-serine -> Phosphate + L-Serine  (cytosol)
   Genes: k141_137_2 or k141_151_5 or k141_79_34
   Rhea 21208, 21209; KEGG R00582; MetaNetX MNXR103260

7. Glycine hydroxymethyltransferase, reversible, EC 2.1.2.1
   L-Serine + 5,6,7,8-Tetrahydrofolate <-> Glycine + H2O + 5,10-Methylenetetrahydrofolate  (cytosol)
   Genes: k141_62_58
   Rhea 15481, 15482; KEGG R00945; MetaNetX MNXR100142

8. Glycine C-acetyltransferase, EC 2.3.1.29, 2.3.1.37
   Acetyl-CoA + Glycine <-> L-2-Amino-3-oxobutanoate + CoA  (cytosol)
   Genes: k141_68_34
   Rhea 20736, 20737; KEGG R00371; MetaNetX MNXR100313

9. L-serine deaminase, EC 4.3.1.15, 4.3.1.17, 4.3.1.19
   L-Serine -> Ammonium + Pyruvate  (cytosol)
   Genes: k141_146_57 or k141_68_29 or (k141_146_57 and k141_146_58)
   Rhea 19169, 19170; KEGG R00220, R00223; MetaNetX MNXR104339

10. D-serine deaminase, EC 4.3.1.18
   D-Serine -> Ammonium + Pyruvate  (cytosol)
   Genes: k141_68_29
   Rhea 13977, 13978; KEGG R00221; MetaNetX MNXR104338

11. L-threonine dehydrogenase, EC 1.1.1.103
   NAD+ + L-Threonine -> L-2-Amino-3-oxobutanoate + H+ + NADH  (cytosol)
   Genes: k141_56_130 or k141_68_33
   Rhea 13161, 13162; KEGG R01465; MetaNetX MNXR103402